A KEGG organism pathway
Organism: Bombus terrestris (buff-tailed bumblebee) (Eukaryotes > Animals > Insects > Hymenoptera)
Genes are placed on KEGG's reference pathway by orthology. The organism may not use every step.

Reaction sequence 1:
1) Glycine => 5-Aminolevulinate. Succinyl-CoA + Glycine <=> 5-Aminolevulinate + CoA + CO2 (R00830, EC 2.3.1.37). Catalysed by 5-aminolevulinate synthase: Alas (100648776).
2) 5-Aminolevulinate => Porphobilinogen. 2 5-Aminolevulinate <=> Porphobilinogen + 2 H2O (R00036, EC 4.2.1.24). Catalysed by porphobilinogen synthase: Hsc70-3 (100644323).
3) Porphobilinogen => Hydroxymethylbilane. 4 Porphobilinogen + H2O <=> Hydroxymethylbilane + 4 Ammonia (R00084, EC 2.5.1.61). Catalysed by hydroxymethylbilane synthase: l(3)02640 (100651152).
4) Hydroxymethylbilane => Uroporphyrinogen III. Hydroxymethylbilane <=> Uroporphyrinogen III + H2O (R03165, EC 4.2.1.75). Catalysed by uroporphyrinogen-III synthase: Uros1 (100649134).
5) Uroporphyrinogen III => Coproporphyrinogen III. Uroporphyrinogen III <=> Coproporphyrinogen III + 4 CO2 (R03197, EC 4.1.1.37). Catalysed by uroporphyrinogen decarboxylase: Urod (100643761).
6) Coproporphyrinogen III => Protoporphyrinogen IX. Coproporphyrinogen III + Oxygen <=> Protoporphyrinogen IX + 2 CO2 + 2 H2O (R03220, EC 1.3.3.3). Catalysed by coproporphyrinogen III oxidase: Coprox (100648147).
7) Protoporphyrinogen IX => Protoporphyrin. Protoporphyrinogen IX + 3 Oxygen <=> Protoporphyrin + 3 Hydrogen peroxide (R03222, EC 1.3.3.4). Catalysed by protoporphyrinogen/coproporphyrinogen III oxidase: Ppox (100644335).
8) Protoporphyrin => Heme. Protoporphyrin + Fe2+ <=> Heme + 2 H+ (R00310, EC 4.98.1.1). Catalysed by protoporphyrin/coproporphyrin ferrochelatase: FeCH (100644239).

Reaction sequence 2 (genes listed for only part of it):
1) 4-Hydroxybenzoate + all-trans-Polyprenyl diphosphate => 4-Hydroxy-3-polyprenylbenzoate. all-trans-Polyprenyl diphosphate + 4-Hydroxybenzoate <=> 4-Hydroxy-3-polyprenylbenzoate + Diphosphate (R05000, EC 2.5.1.39). Catalysed by 4-hydroxybenzoate polyprenyltransferase: Coq2 (100643527).
2) 4-Hydroxy-3-polyprenylbenzoate => 3,4-Dihydroxy-5-polyprenylbenzoate. 4-Hydroxy-3-polyprenylbenzoate + 2 Reduced [2Fe-2S] ferredoxin + Oxygen + 2 H+ <=> 3,4-Dihydroxy-5-polyprenylbenzoate + 2 Oxidized [2Fe-2S] ferredoxin + H2O (R08770, EC 1.14.15.45). Catalysed by 4-hydroxy-3-polyprenylbenzoate 5-hydroxylase / 2-methoxy-6-polyprenylphenol 4-hydroxylase: Coq6 (105665756).
3) 3,4-Dihydroxy-5-polyprenylbenzoate => 3-Methoxy-4-hydroxy-5-polyprenylbenzoate. 3,4-Dihydroxy-5-polyprenylbenzoate + S-Adenosyl-L-methionine <=> 3-Methoxy-4-hydroxy-5-polyprenylbenzoate + S-Adenosyl-L-homocysteine (R08771, EC 2.1.1.114). Catalysed by polyprenyldihydroxybenzoate methyltransferase / 3-demethylubiquinol 3-O-methyltransferase: Coq3 (100646934).
4) 3-Methoxy-4-hydroxy-5-polyprenylbenzoate => 2-Polyprenyl-6-methoxyphenol. 3-Methoxy-4-hydroxy-5-polyprenylbenzoate <=> 2-Polyprenyl-6-methoxyphenol + CO2 (R08772, EC 4.1.1.130). Catalysed by 4-hydroxy-3-methoxy-5-polyprenylbenzoate decarboxylase: 100649656.
5) 2-Polyprenyl-6-methoxyphenol => 2-Methoxy-6-all-trans-polyprenyl-1,4-benzoquinol. 2-Polyprenyl-6-methoxyphenol + 2 Reduced [2Fe-2S] ferredoxin + Oxygen + 2 H+ <=> 2-Methoxy-6-all-trans-polyprenyl-1,4-benzoquinol + 2 Oxidized [2Fe-2S] ferredoxin + H2O (R13426, EC 1.14.15.46). Catalysed by 4-hydroxy-3-polyprenylbenzoate 5-hydroxylase / 2-methoxy-6-polyprenylphenol 4-hydroxylase: Coq6.
6) 2-Methoxy-6-all-trans-polyprenyl-1,4-benzoquinol => 5-Methoxy-2-methyl-3-(all-trans-polyprenyl)benzene-1,4-diol. S-Adenosyl-L-methionine + 2-Methoxy-6-all-trans-polyprenyl-1,4-benzoquinol <=> S-Adenosyl-L-homocysteine + 5-Methoxy-2-methyl-3-(all-trans-polyprenyl)benzene-1,4-diol (R09737, EC 2.1.1.201). Catalysed by 2-methoxy-6-polyprenyl-1,4-benzoquinol methylase: Coq5 (100651246).
7) 5-Methoxy-2-methyl-3-(all-trans-polyprenyl)benzene-1,4-diol => 2-Polyprenyl-3-methyl-6-methoxy-1,4-benzoquinone. Reaction R13456. No gene is listed for this step.
8) 2-Polyprenyl-3-methyl-6-methoxy-1,4-benzoquinone => 2-Polyprenyl-3-methyl-5-hydroxy-6-methoxy-1,4-benzoquinone. 2-Polyprenyl-3-methyl-6-methoxy-1,4-benzoquinone + NADH + Oxygen <=> 2-Polyprenyl-3-methyl-5-hydroxy-6-methoxy-1,4-benzoquinone + NAD+ + H2O (R13408, EC 1.14.13.253). Catalysed by 3-demethoxyubiquinone 3-hydroxylase (NADH): Coq7 (100652312).
9) 2-Polyprenyl-3-methyl-5-hydroxy-6-methoxy-1,4-benzoquinone => Ubiquinone. 2-Polyprenyl-3-methyl-5-hydroxy-6-methoxy-1,4-benzoquinone + S-Adenosyl-L-methionine <=> Ubiquinone + S-Adenosyl-L-homocysteine (R08781, EC 2.1.1.64). Catalysed by polyprenyldihydroxybenzoate methyltransferase / 3-demethylubiquinol 3-O-methyltransferase: Coq3.

Reaction sequence 3:
1) IMP => N6-(1,2-Dicarboxyethyl)-AMP. GTP + IMP + L-Aspartate <=> GDP + Orthophosphate + N6-(1,2-Dicarboxyethyl)-AMP (R01135, EC 6.3.4.4). Catalysed by adenylosuccinate synthase: Adss (100650136).
2) N6-(1,2-Dicarboxyethyl)-AMP => AMP. N6-(1,2-Dicarboxyethyl)-AMP <=> Fumarate + AMP (R01083, EC 4.3.2.2). Catalysed by adenylosuccinate lyase: Adsl (100645387).
3) AMP => ADP. ATP + AMP <=> 2 ADP (R00127, EC 2.7.4.3). Catalysed by adenylate kinase: Ak1 (100643080), 100647253, Ak2 (100652241); adenylate kinase: Ak6 (100647008). Alternatively: Nucleoside triphosphate + AMP <=> NDP + ADP (R00333, EC 2.7.4.10). Catalysed by nucleoside-triphosphate--adenylate kinase: Ak3 (100643739).
4) ADP => ATP. ATP + NDP <=> ADP + Nucleoside triphosphate (R00331, EC 2.7.4.6). Catalysed by nucleoside-diphosphate kinase: nmdyn-D7 (100648716), awd (100650525), 100651352.

Reaction sequence 4:
1) UMP <=> UDP. ATP + UMP <=> ADP + UDP (R00158, EC 2.7.4.14). Catalysed by UMP-CMP kinase: Dak1 (100643649).
2) UDP <=> UTP. ATP + UDP <=> ADP + UTP (R00156, EC 2.7.4.6). Catalysed by nucleoside-diphosphate kinase: nmdyn-D7, awd, 100651352.
3) UTP => CTP. ATP + UTP + Ammonia <=> ADP + Orthophosphate + CTP (R00571, EC 6.3.4.2). Catalysed by CTP synthase: Ctps (100642406). Alternatively: ATP + UTP + L-Glutamine + H2O <=> ADP + Orthophosphate + CTP + L-Glutamate (R00573, EC 6.3.4.2). Catalysed by CTP synthase: Ctps.
4) CTP <=> CDP. ATP + CDP <=> ADP + CTP (R00570, EC 2.7.4.6). Catalysed by nucleoside-diphosphate kinase: nmdyn-D7, awd, 100651352.

Reaction sequence 5:
1) Tetrahydrofolate => 5,10-Methylenetetrahydrofolate. 5,10-Methylenetetrahydrofolate + Glycine + H2O <=> Tetrahydrofolate + L-Serine (R00945, EC 2.1.2.1). Catalysed by glycine hydroxymethyltransferase: Shmt (100651292).
2) 5,10-Methylenetetrahydrofolate <=> 5,10-Methenyltetrahydrofolate. 5,10-Methylenetetrahydrofolate + NADP+ <=> 5,10-Methenyltetrahydrofolate + NADPH (R01220, EC 1.5.1.5). Catalysed by methylenetetrahydrofolate dehydrogenase (NADP+) / methenyltetrahydrofolate cyclohydrolase / formyltetrahydrofolate synthetase: pug (100644014). Alternatively: 5,10-Methylenetetrahydrofolate + NAD+ <=> 5,10-Methenyltetrahydrofolate + NADH (R01218, EC 1.5.1.15). Catalysed by methylenetetrahydrofolate dehydrogenase(NAD+) / 5,10-methenyltetrahydrofolate cyclohydrolase: Nmdmc (100648062).
3) 5,10-Methenyltetrahydrofolate <=> 10-Formyltetrahydrofolate. 5,10-Methenyltetrahydrofolate + H2O <=> 10-Formyltetrahydrofolate + H+ (R01655, EC 3.5.4.9). Catalysed by methylenetetrahydrofolate dehydrogenase (NADP+) / methenyltetrahydrofolate cyclohydrolase / formyltetrahydrofolate synthetase: pug; methylenetetrahydrofolate dehydrogenase(NAD+) / 5,10-methenyltetrahydrofolate cyclohydrolase: Nmdmc.
4) 10-Formyltetrahydrofolate => Tetrahydrofolate. Tetrahydrofolate + Formate + ATP <=> ADP + Orthophosphate + 10-Formyltetrahydrofolate (R00943, EC 6.3.4.3). Catalysed by methylenetetrahydrofolate dehydrogenase (NADP+) / methenyltetrahydrofolate cyclohydrolase / formyltetrahydrofolate synthetase: pug.

Reaction sequence 6:
1) Pantothenate => D-4'-Phosphopantothenate. ATP + Pantothenate <=> ADP + D-4'-Phosphopantothenate (R03018, EC 2.7.1.33). Catalysed by type II pantothenate kinase: fbl (100642303).
2) D-4'-Phosphopantothenate => (R)-4'-Phosphopantothenoyl-L-cysteine. ATP + D-4'-Phosphopantothenate + L-Cysteine <=> AMP + Diphosphate + (R)-4'-Phosphopantothenoyl-L-cysteine (R04230, EC 6.3.2.51). Catalysed by phosphopantothenate---cysteine ligase (ATP): Ppcs (100650397).
3) (R)-4'-Phosphopantothenoyl-L-cysteine => Pantetheine 4'-phosphate. (R)-4'-Phosphopantothenoyl-L-cysteine <=> Pantetheine 4'-phosphate + CO2 (R03269, EC 4.1.1.36). Catalysed by phosphopantothenoylcysteine decarboxylase: Ppcdc (100649096).
4) Pantetheine 4'-phosphate => Dephospho-CoA. ATP + Pantetheine 4'-phosphate <=> Diphosphate + Dephospho-CoA (R03035, EC 2.7.7.3). Catalysed by phosphopantetheine adenylyltransferase / dephospho-CoA kinase: Ppat-Dpck (100643894).
5) Dephospho-CoA => CoA. ATP + Dephospho-CoA <=> ADP + CoA (R00130, EC 2.7.1.24). Catalysed by phosphopantetheine adenylyltransferase / dephospho-CoA kinase: Ppat-Dpck.

Reaction sequence 7:
1) GTP => (8S)-3',8-Cyclo-7,8-dihydroguanosine 5'-triphosphate. GTP + S-Adenosyl-L-methionine + Reduced acceptor <=> (8S)-3',8-Cyclo-7,8-dihydroguanosine 5'-triphosphate + 5'-Deoxyadenosine + L-Methionine + Acceptor (R09394, EC 4.1.99.22). Catalysed by GTP 3',8-cyclase / cyclic pyranopterin monophosphate synthase: Mocs1 (100649982).
2) (8S)-3',8-Cyclo-7,8-dihydroguanosine 5'-triphosphate => Precursor Z. (8S)-3',8-Cyclo-7,8-dihydroguanosine 5'-triphosphate + H2O <=> Precursor Z + Diphosphate (R11372, EC 4.6.1.17). Catalysed by GTP 3',8-cyclase / cyclic pyranopterin monophosphate synthase: Mocs1.
3) Precursor Z => Molybdopterin. Precursor Z + 2 Thiocarboxy-[sulfur-carrier protein] <=> Molybdopterin + 2 Sulfur-carrier protein (R09395, EC 2.8.1.12). Catalysed by molybdopterin synthase catalytic subunit: Mocs2B (100652072).
4) Molybdopterin => Adenylated molybdopterin. ATP + Molybdopterin <=> Diphosphate + Adenylated molybdopterin (R09726, EC 2.7.7.75). Catalysed by gephyrin: cin (100647398).
5) Adenylated molybdopterin => Molybdoenzyme molybdenum cofactor. Adenylated molybdopterin + Molybdate <=> Molybdoenzyme molybdenum cofactor + AMP + H2O (R09735, EC 2.10.1.1). Catalysed by gephyrin: cin.

Reaction sequence 8:
1) L-Glutamate => gamma-L-Glutamyl-L-cysteine. ATP + L-Glutamate + L-Cysteine <=> ADP + Orthophosphate + gamma-L-Glutamyl-L-cysteine (R00894, EC 6.3.2.2). Catalysed by glutamate---cysteine ligase catalytic subunit: Gclc (100649739); glutamate---cysteine ligase regulatory subunit: Gclm (100649719).
2) gamma-L-Glutamyl-L-cysteine => Glutathione. ATP + gamma-L-Glutamyl-L-cysteine + Glycine <=> ADP + Orthophosphate + Glutathione (R00497, EC 6.3.2.3). Catalysed by glutathione synthase: 100649618, 100650384.

Reaction sequence 9 (genes listed for only part of it):
1) Octanoyl-[acp] => [Glycine cleavage system H]-N6-octanoyl-L-lysine. Reaction R12428. No gene is listed for this step.
2) [Glycine cleavage system H]-N6-octanoyl-L-lysine => Dihydrolipoylprotein. [Glycine cleavage system H]-N6-octanoyl-L-lysine + [Fe-S] cluster scaffold protein carrying a [4Fe-4S]2+ cluster + 2 S-Adenosyl-L-methionine + 2 Reduced [2Fe-2S] ferredoxin + 8 H+ <=> Dihydrolipoylprotein + [Fe-S] cluster scaffold protein + 2 Hydrogen sulfide + 4 Fe2+ + 2 L-Methionine + 2 5'-Deoxyadenosine + 2 Oxidized [2Fe-2S] ferredoxin (R12424, EC 2.8.1.8). Catalysed by lipoyl synthase: Las (100642551).
3) Dihydrolipoylprotein => Enzyme N6-(dihydrolipoyl)lysine. Dihydrolipoylprotein + Lipoyl-carrier protein E2 <=> Glycine cleavage system H + Enzyme N6-(dihydrolipoyl)lysine (R12432, EC 2.3.1.204). Catalysed by lipoyltransferase 1: Lipt1 (100643441).

Reaction sequence 10 (genes listed for only part of it):
1) D-Glucose 1-phosphate => UDP-glucose. UTP + D-Glucose 1-phosphate <=> Diphosphate + UDP-glucose (R00289, EC 2.7.7.9). Catalysed by UTP--glucose-1-phosphate uridylyltransferase: UGP (100642664).
2) UDP-glucose => UDP-glucuronate. UDP-glucose + H2O + 2 NAD+ <=> UDP-glucuronate + 2 NADH + 2 H+ (R00286, EC 1.1.1.22). Catalysed by UDPglucose 6-dehydrogenase: sgl (100647643).
3) UDP-glucuronate => beta-D-Glucuronoside. UDP-glucuronate + ROH <=> UDP + beta-D-Glucuronoside (R01383, EC 2.4.1.17). Catalysed by glucuronosyltransferase: 100642358, 100645384, 100645567, 100645683, 100646290, 100647646, 100647883, 100648003, 100649407, 100651802.
4) beta-D-Glucuronoside => D-Glucuronate. H2O + beta-D-Glucuronoside <=> D-Glucuronate + Alcohol (R01478, EC 3.2.1.31). Catalysed by beta-glucuronidase: 100649299.
5) D-Glucuronate => L-Gulonate. L-Gulonate + NADP+ <=> D-Glucuronate + NADPH + H+ (R01481, EC 1.1.1.2). Catalysed by alcohol dehydrogenase (NADP+): 100650978, 100651197.
6) L-Gulonate => L-Gulono-1,4-lactone. L-Gulono-1,4-lactone + H2O <=> L-Gulonate (R02933, EC 3.1.1.17). Catalysed by gluconolactonase: 100644382, 100644503.
7) L-Gulono-1,4-lactone => Ascorbate. Reaction R03184 then R00647 or R10053. No gene is listed for this step.

Reaction sequence 11:
1) L-Glutamine => Carbamoyl phosphate. 2 ATP + L-Glutamine + HCO3- + H2O <=> 2 ADP + Orthophosphate + L-Glutamate + Carbamoyl phosphate (R00575, EC 6.3.5.5). Catalysed by carbamoyl-phosphate synthase / aspartate carbamoyltransferase / dihydroorotase: rudimentary (100643742).
2) Carbamoyl phosphate => N-Carbamoyl-L-aspartate. Carbamoyl phosphate + L-Aspartate <=> Orthophosphate + N-Carbamoyl-L-aspartate (R01397, EC 2.1.3.2). Catalysed by carbamoyl-phosphate synthase / aspartate carbamoyltransferase / dihydroorotase: rudimentary.
3) N-Carbamoyl-L-aspartate => (S)-Dihydroorotate. (S)-Dihydroorotate + H2O <=> N-Carbamoyl-L-aspartate (R01993, EC 3.5.2.3). Catalysed by carbamoyl-phosphate synthase / aspartate carbamoyltransferase / dihydroorotase: rudimentary.
4) (S)-Dihydroorotate => Orotate. (S)-Dihydroorotate + Quinone <=> Orotate + Hydroquinone (R01868, EC 1.3.5.2). Catalysed by dihydroorotate dehydrogenase: Dhod (100646879).
5) Orotate + 5-Phospho-alpha-D-ribose 1-diphosphate => Orotidine 5'-phosphate. Orotidine 5'-phosphate + Diphosphate <=> Orotate + 5-Phospho-alpha-D-ribose 1-diphosphate (R01870, EC 2.4.2.10). Catalysed by uridine monophosphate synthetase: 100651419.
6) Orotidine 5'-phosphate => UMP. Orotidine 5'-phosphate <=> UMP + CO2 (R00965, EC 4.1.1.23). Catalysed by uridine monophosphate synthetase: 100651419.

Reaction sequence 12 (genes listed for only part of it):
1) L-Glutamyl-tRNA(Glu) => (S)-4-Amino-5-oxopentanoate. Reaction R04109. No gene is listed for this step.
2) (S)-4-Amino-5-oxopentanoate => 5-Aminolevulinate. Reaction R02272. No gene is listed for this step.
3) 5-Aminolevulinate => Porphobilinogen. Reaction R00036 (Hsc70-3), as in step 2 of reaction sequence 1.
4) Porphobilinogen => Hydroxymethylbilane. Reaction R00084 (l(3)02640), as in step 3 of reaction sequence 1.
5) Hydroxymethylbilane => Uroporphyrinogen III. Reaction R03165 (Uros1), as in step 4 of reaction sequence 1.
6) Uroporphyrinogen III => Coproporphyrinogen III. Reaction R03197 (Urod), as in step 5 of reaction sequence 1.
7) Coproporphyrinogen III => Coproporphyrin III. Coproporphyrinogen III + 3 Oxygen <=> Coproporphyrin III + 3 Hydrogen peroxide (R04178, EC 1.3.3.15). Catalysed by protoporphyrinogen/coproporphyrinogen III oxidase: Ppox.
8) Coproporphyrin III => Fe-coproporphyrin III. Fe-coproporphyrin III + 2 H+ <=> Coproporphyrin III + Fe2+ (R11329, EC 4.99.1.9). Catalysed by protoporphyrin/coproporphyrin ferrochelatase: FeCH.
9) Fe-coproporphyrin III => Heme. Reaction R11522. No gene is listed for this step.

Reaction sequence 13 (genes listed for only part of it):
1) Octanoyl-[acp] => [Lipoyl-carrier protein E2]-N6-octanoyl-L-lysine. Octanoyl-[acp] + Lipoyl-carrier protein E2 <=> [Lipoyl-carrier protein E2]-N6-octanoyl-L-lysine + Acyl-carrier protein (R12427, EC 2.3.1.181). Catalysed by lipoyltransferase 1: Lipt1.
2) [Lipoyl-carrier protein E2]-N6-octanoyl-L-lysine => Enzyme N6-(dihydrolipoyl)lysine. [Lipoyl-carrier protein E2]-N6-octanoyl-L-lysine + [Fe-S] cluster scaffold protein carrying a [4Fe-4S]2+ cluster + 2 S-Adenosyl-L-methionine + 2 Reduced [2Fe-2S] ferredoxin + 8 H+ <=> Enzyme N6-(dihydrolipoyl)lysine + [Fe-S] cluster scaffold protein + 2 Hydrogen sulfide + 4 Fe2+ + 2 L-Methionine + 2 5'-Deoxyadenosine + 2 Oxidized [2Fe-2S] ferredoxin (R12423, EC 2.8.1.8). Catalysed by lipoyl synthase: Las.
3) From the substrate of step 1: Octanoyl-[acp] => [Glycine cleavage system H]-N6-octanoyl-L-lysine. Reaction R12428. No gene is listed for this step.
4) [Glycine cleavage system H]-N6-octanoyl-L-lysine => Dihydrolipoylprotein. Reaction R12424 (Las), as in step 2 of reaction sequence 9.

Further reactions:
  L-Glutamate => L-Glutamyl-tRNA(Glu). tRNA(Glu) + L-Glutamate + ATP <=> L-Glutamyl-tRNA(Glu) + Diphosphate + AMP (R05578, EC 6.1.1.17). Catalysed by glutamyl-tRNA synthetase: GluRS-m (100644278); bifunctional glutamyl/prolyl-tRNA synthetase: GluProRS (100645732).
  Malonyl-[acp] methyl ester => 3-Ketoglutaryl-[acp] methyl ester. Malonyl-[acp] methyl ester + Malonyl-[acyl-carrier protein] <=> 3-Ketoglutaryl-[acp] methyl ester + CO2 + Acyl-carrier protein (R10115, EC 2.3.1.179). Catalysed by 3-oxoacyl-[acyl-carrier-protein] synthase II: 100651277.
  Glutaryl-[acp] methyl ester => 3-Ketopimeloyl-[acp] methyl ester. Glutaryl-[acp] methyl ester + Malonyl-[acyl-carrier protein] <=> 3-Ketopimeloyl-[acp] methyl ester + CO2 + Acyl-carrier protein (R10119, EC 2.3.1.179). Catalysed by 3-oxoacyl-[acyl-carrier-protein] synthase II: 100651277.
  Riboflavin => FMN. ATP + Riboflavin <=> ADP + FMN (R00549, EC 2.7.1.26). Catalysed by riboflavin kinase: Rfk (100643247).
  FMN => FAD. ATP + FMN <=> Diphosphate + FAD (R00161, EC 2.7.7.2). Catalysed by FAD synthetase: 100645645, 100650624.
  5-Methoxy-2-methyl-3-(all-trans-polyprenyl)benzene-1,4-diol => 3-Demethylubiquinol. 5-Methoxy-2-methyl-3-(all-trans-polyprenyl)benzene-1,4-diol + Reduced acceptor + Oxygen <=> 3-Demethylubiquinol + Acceptor + H2O (R12067, EC 1.14.99.60). Catalysed by 3-demethoxyubiquinol 3-hydroxylase: Coq7.
  Cob(II)yrinate a,c diamide => Adenosyl cobyrinate a,c diamide. 2 ATP + 2 Cob(II)yrinate a,c diamide + [Reduced NADPH---hemoprotein reductase] <=> 2 Triphosphate + 2 Adenosyl cobyrinate a,c diamide + [Oxidized NADPH---hemoprotein reductase] (R12184, EC 2.5.1.17). Catalysed by cob(I)alamin adenosyltransferase: 100651926.
  L-Tryptophan => L-Formylkynurenine. L-Tryptophan + Oxygen <=> L-Formylkynurenine (R00678, EC 1.13.11.11). Catalysed by tryptophan 2,3-dioxygenase: vermilion (100650592).
  L-Formylkynurenine => L-Kynurenine. L-Formylkynurenine + H2O <=> Formate + L-Kynurenine (R01959, EC 3.5.1.9). Catalysed by arylformamidase: KFase (100652125).
  L-Kynurenine => 3-Hydroxy-L-kynurenine. L-Kynurenine + Oxygen + NADPH + H+ <=> 3-Hydroxy-L-kynurenine + NADP+ + H2O (R01960, EC 1.14.13.9). Catalysed by kynurenine 3-monooxygenase: cn (100648242).
  Deamino-NAD+ => NAD+. ATP + Deamino-NAD+ + L-Glutamine + H2O <=> AMP + Diphosphate + NAD+ + L-Glutamate (R00257, EC 6.3.5.1). Catalysed by NAD+ synthase (glutamine-hydrolysing): Nadsyn (100642895).
  D-Fructose 6-phosphate => D-Mannose 6-phosphate. D-Mannose 6-phosphate <=> D-Fructose 6-phosphate (R00772, EC 5.3.1.8). Catalysed by mannose-6-phosphate isomerase: Mpi (100647034).
  D-Mannose 6-phosphate <=> D-Mannose 1-phosphate (R01818, EC 5.4.2.8). Catalysed by phosphomannomutase: Pmm2 (100645883).
  D-Mannose 1-phosphate => GDP-mannose. GTP + D-Mannose 1-phosphate <=> Diphosphate + GDP-mannose (R00885, EC 2.7.7.13). Catalysed by mannose-1-phosphate guanylyltransferase: Gmppb (100642223), Gmppa (100650129).
  Dihydropteroate => Dihydrofolate. ATP + Dihydropteroate + L-Glutamate <=> ADP + Orthophosphate + Dihydrofolate (R02237, EC 6.3.2.17). Catalysed by folylpolyglutamate synthase: Fpgs1 (100643314).
  Dihydrofolate <=> Tetrahydrofolate. Tetrahydrofolate + NAD+ <=> Dihydrofolate + NADH + H+ (R00936, EC 1.5.1.3). Catalysed by dihydrofolate reductase: Dhfr (100651461).
  Dihydrofolate <=> Tetrahydrofolate. Tetrahydrofolate + NADP+ <=> Dihydrofolate + NADPH + H+ (R00939, EC 1.5.1.3). Catalysed by dihydrofolate reductase: Dhfr.
  2-Oxo-3-hydroxy-4-phosphobutanoate <=> O-Phospho-4-hydroxy-L-threonine. O-Phospho-4-hydroxy-L-threonine + 2-Oxoglutarate <=> 2-Oxo-3-hydroxy-4-phosphobutanoate + L-Glutamate (R05085, EC 2.6.1.52). Catalysed by phosphoserine aminotransferase: 100643567.
  Pyridoxine phosphate => Pyridoxal phosphate. Pyridoxine phosphate + Oxygen <=> Hydrogen peroxide + Pyridoxal phosphate (R00278, EC 1.4.3.5). Catalysed by pyridoxamine 5'-phosphate oxidase: 100642845, 100643625.
  Thiamin monophosphate => Thiamine. Thiamin monophosphate + H2O <=> Thiamine + Orthophosphate (R02135, EC 3.1.3.1). Catalysed by alkaline phosphatase: 100642263, 100642860, 100644749.
  Thiamine => Thiamin diphosphate. ATP + Thiamine <=> AMP + Thiamin diphosphate (R00619, EC 2.7.6.2). Catalysed by thiamine pyrophosphokinase: 100650811.
  L-Valine <=> 3-Methyl-2-oxobutanoic acid. L-Valine + 2-Oxoglutarate <=> 3-Methyl-2-oxobutanoic acid + L-Glutamate (R01214, EC 2.6.1.42). Catalysed by branched-chain amino acid aminotransferase: Bcat (100645782).
  3-Aminopropanal => beta-Alanine. 3-Aminopropanal + NAD+ + H2O <=> beta-Alanine + NADH + H+ (R00904, EC 1.2.1.3, 1.2.1.5). Catalysed by aldehyde dehydrogenase (NAD+): Aldh (100646181), Aldh-III (100646182), 100648346.
  7,8-Dihydroneopterin 3'-triphosphate => 7,8-Dihydroneopterin. 7,8-Dihydroneopterin 3'-triphosphate + 3 H2O <=> 7,8-Dihydroneopterin + 3 Orthophosphate (R04620, EC 3.1.3.1). Catalysed by alkaline phosphatase: 100642263, 100642860, 100644749.
  Phylloquinol => Vitamin K1 epoxide. Gla protein + Vitamin K1 epoxide + H2O <=> Gla protein precursor + Phylloquinol + CO2 + Oxygen (R05144, EC 4.1.1.90). Catalysed by vitamin K-dependent gamma-carboxylase: GC (100645769).
  Vitamin K1 epoxide => Phylloquinone. Phylloquinone + Oxidized dithiothreitol + H2O <=> Vitamin K1 epoxide + Dithiothreitol (R03511, EC 1.17.4.4). Catalysed by vitamin-K-epoxide reductase (warfarin-sensitive): Vkor (100647907).
  Heme => Heme O. Heme + H2O + trans,trans-Farnesyl diphosphate <=> Heme O + Diphosphate (R07411, EC 2.5.1.141). Catalysed by heme o synthase: Cox10 (100649295).
  Heme O => Heme A. Heme O + H2O + 2 Acceptor <=> Heme A + 2 Reduced acceptor (R07412, EC 1.17.99.9). Catalysed by heme a synthase: 100652018.
  GTP => 7,8-Dihydroneopterin 3'-triphosphate. GTP + H2O <=> 7,8-Dihydroneopterin 3'-triphosphate + Formate (R00424, EC 3.5.4.16). Catalysed by GTP cyclohydrolase IA: Pu (105667113).
  7,8-Dihydroneopterin 3'-triphosphate => 6-Pyruvoyltetrahydropterin. 7,8-Dihydroneopterin 3'-triphosphate <=> 6-Pyruvoyltetrahydropterin + Triphosphate (R04286, EC 4.2.3.12). Catalysed by 6-pyruvoyltetrahydropterin/6-carboxytetrahydropterin synthase: purple (100651186).
  6-Pyruvoyltetrahydropterin => Tetrahydrobiopterin. Tetrahydrobiopterin + 2 NADP+ <=> 6-Pyruvoyltetrahydropterin + 2 NADPH + 2 H+ (R08208, EC 1.1.1.153). Catalysed by sepiapterin reductase: Sptr (100648764).
  Menaquinol => 2,3-Epoxymenaquinone. 2,3-Epoxymenaquinone + Gla protein + H2O <=> Menaquinol + Gla protein precursor + CO2 + Oxygen (R09991, EC 4.1.1.90). Catalysed by vitamin K-dependent gamma-carboxylase: GC.
  2,3-Epoxymenaquinone => Menaquinone. 2,3-Epoxymenaquinone + Dithiothreitol <=> Menaquinone + Oxidized dithiothreitol + H2O (R09992, EC 1.17.4.4). Catalysed by vitamin-K-epoxide reductase (warfarin-sensitive): Vkor.
  NAD+ => NADP+. ATP + NAD+ <=> ADP + NADP+ (R00104, EC 2.7.1.23). Catalysed by NAD+ kinase: 100643297, 100645559, 100650994.
  Dihydrofolate <=> Folate. Dihydrofolate + NAD+ <=> Folate + NADH + H+ (R02235, EC 1.5.1.3). Catalysed by dihydrofolate reductase: Dhfr.
  Folate => Tetrahydrofolate. Tetrahydrofolate + 2 NAD+ <=> Folate + 2 NADH + 2 H+ (R00937, EC 1.5.1.3). Catalysed by dihydrofolate reductase: Dhfr.
  Tetrahydrofolate <=> THF-L-glutamate. ATP + Tetrahydrofolate + L-Glutamate <=> ADP + Orthophosphate + THF-L-glutamate (R00942, EC 6.3.2.17). Catalysed by folylpolyglutamate synthase: Fpgs1.
  Folate => Tetrahydrofolate. Tetrahydrofolate + 2 NADP+ <=> Folate + 2 NADPH + 2 H+ (R00940, EC 1.5.1.3). Catalysed by dihydrofolate reductase: Dhfr.
  Dihydrofolate <=> Folate. Dihydrofolate + NADP+ <=> Folate + NADPH + H+ (R02236, EC 1.5.1.3). Catalysed by dihydrofolate reductase: Dhfr.
  Enzyme N6-(dihydrolipoyl)lysine <=> Enzyme N6-(lipoyl)lysine. Enzyme N6-(dihydrolipoyl)lysine + NAD+ <=> Enzyme N6-(lipoyl)lysine + NADH + H+ (R07618, EC 1.8.1.4). Catalysed by dihydrolipoyl dehydrogenase: 100650740.
  Pyridoxal <=> Pyridoxal phosphate. Pyridoxal phosphate + H2O <=> Pyridoxal + Orthophosphate (R00173, EC 3.1.3.74). Catalysed by pyridoxal phosphate phosphatase PHOSPHO2: 105666736.
  Pyridoxal <=> Pyridoxal phosphate. ATP + Pyridoxal <=> ADP + Pyridoxal phosphate (R00174, EC 2.7.1.35). Catalysed by pyridoxine kinase: Pdxk (100645954).
  L-Methionine => S-Adenosyl-L-methionine. Orthophosphate + Diphosphate + S-Adenosyl-L-methionine <=> ATP + L-Methionine + H2O (R00177, EC 2.5.1.6). Catalysed by S-adenosylmethionine synthetase: Sam-S (100652183).
  Nicotinate => Nicotinate D-ribonucleotide. Nicotinate D-ribonucleotide + Diphosphate + ADP + Orthophosphate <=> Nicotinate + 5-Phospho-alpha-D-ribose 1-diphosphate + ATP + H2O + H+ (R01724, EC 6.3.4.21). Catalysed by nicotinate phosphoribosyltransferase: Naprt (100642218).
  Cob(I)alamin => Cobamide coenzyme. ATP + Cob(I)alamin <=> Triphosphate + Cobamide coenzyme (R01492, EC 2.5.1.17). Catalysed by cob(I)alamin adenosyltransferase: 100651926.
  Pyridoxine <=> Pyridoxine phosphate. ATP + Pyridoxine <=> ADP + Pyridoxine phosphate (R01909, EC 2.7.1.35). Catalysed by pyridoxine kinase: Pdxk.
  Pyridoxine <=> Pyridoxine phosphate. Pyridoxine + Orthophosphate <=> Pyridoxine phosphate + H2O (R01911, EC 3.1.3.74). Catalysed by pyridoxal phosphate phosphatase PHOSPHO2: 105666736.
  Retinol <=> Retinal. Retinol + NAD+ <=> Retinal + NADH + H+ (R02124, EC 1.1.1.105). Catalysed by all-trans-retinol dehydrogenase (NAD+): 100642695, 100645094, firl (100645459), 100652085, 100652203.
  3-(4-Hydroxyphenyl)pyruvate => Homogentisate. 3-(4-Hydroxyphenyl)pyruvate + Oxygen <=> Homogentisate + CO2 (R02521, EC 1.13.11.27). Catalysed by 4-hydroxyphenylpyruvate dioxygenase: Hpd (100646582).
  L-Cysteine => [Enzyme]-S-sulfanylcysteine. [Enzyme]-cysteine + L-Cysteine <=> [Enzyme]-S-sulfanylcysteine + L-Alanine (R07460, EC 2.8.1.7). Catalysed by cysteine desulfurase: Nfs1 (100652209).
  Retinol <=> Retinal. Retinol + NADP+ <=> Retinal + NADPH + H+ (R08379, EC 1.1.1.300). Catalysed by retinol dehydrogenase 12: 100645279, 100650146; retinol dehydrogenase 13: 100651112, 105667052.
  7,8-Dihydrobiopterin => Tetrahydrobiopterin. Tetrahydrobiopterin + NADP+ <=> 7,8-Dihydrobiopterin + NADPH + H+ (R11765, EC 1.5.1.3). Catalysed by dihydrofolate reductase: Dhfr.
  THF-polyglutamate <=> THF-polyglutamate. ATP + THF-polyglutamate(n) + L-Glutamate <=> ADP + Orthophosphate + THF-polyglutamate(n+1) (R04241, EC 6.3.2.17). Catalysed by folylpolyglutamate synthase: Fpgs1.
  THF-polyglutamate => Tetrahydrofolate. THF-polyglutamate + (n-1) H2O <=> Tetrahydrofolate + (n-1) L-Glutamate (R04242, EC 3.4.19.9). Catalysed by gamma-glutamyl hydrolase: 100651812.

This pathway is Biosynthesis of cofactors - Bombus terrestris (buff-tailed bumblebee).
KEGG pathway bter01240
Class: Pathway map

Modules complete in this genome:
  Ubiquinone biosynthesis, eukaryotes, 4-hydroxybenzoate + polyprenyl-PP => ubiquinone (M00128)
  Adenine ribonucleotide biosynthesis, IMP => ADP,ATP (M00049)
  Pyrimidine ribonucleotide biosynthesis, UMP => UDP/UTP,CDP/CTP (M00052)
  C1-unit interconversion, eukaryotes (M00141)
  Glutathione biosynthesis, glutamate => glutathione (M00118)
  Coenzyme A biosynthesis, pantothenate => CoA (M00120)
  Heme biosynthesis, animals and fungi, glycine => heme (M00868)
  Tetrahydrobiopterin biosynthesis, GTP => BH4 (M00842)
  Lipoic acid biosynthesis, eukaryotes, octanoyl-ACP => dihydrolipoyl-H (M00882)
  Lipoic acid biosynthesis, animals and bacteria, octanoyl-ACP => dihydrolipoyl-H => dihydrolipoyl-E2 (M00883)
  Molybdenum cofactor biosynthesis, GTP => molybdenum cofactor (M00880)
